Lactobacillus salivarius strain JCM 1042 (Tjmoutinho/Lactobacillus): Terpenoid backbone biosynthesis
Organism: Ligilactobacillus salivarius
8 reactions and 8 genes.
The model file names no subsystems; reactions are grouped by the subsystem or pathway that their identifiers have in BiGG, VMH, KEGG or MetaCyc, so a group may be only a fragment of its pathway.

1. ATP:(R)-mevalonate 5-phosphotransferase, EC 2.7.1.36
   ATP + Mevalonic acid <-> ADP + H+ + 5-phosphomevalonate  (cytosol)
   Genes: 1624__SBML_DOT6SBML_DOT__peg_._357 or 1624__SBML_DOT6SBML_DOT__peg_._1035

2. ATP:(R)-5-phosphomevalonate phosphotransferase, EC 2.7.4.2
   ATP + H+ + 5-phosphomevalonate <-> ADP + 5-diphosphomevalonate  (cytosol)
   Genes: 1624__SBML_DOT6SBML_DOT__peg_._355

3. ATP:(R)-5-diphosphomevalonate carboxy-lyase (adding ATP; isopentenyl-diphosphate-forming), EC 4.1.1.33
   ATP + 5-diphosphomevalonate -> ADP + Phosphate + CO2 + Isopentenyldiphosphate  (cytosol)
   Genes: 1624__SBML_DOT6SBML_DOT__peg_._356

4. Isopentenyl-diphosphate delta3-delta2-isomerase, EC 5.3.3.2
   Isopentenyldiphosphate <-> DMAPP  (cytosol)
   Genes: 1624__SBML_DOT6SBML_DOT__peg_._354

5. Dimethylallyl-diphosphate:isopentenyl-diphosphate, EC 2.5.1.1
   Isopentenyldiphosphate + DMAPP -> PPi + H+ + Geranyldiphosphate  (cytosol)
   Genes: 1624__SBML_DOT6SBML_DOT__peg_._207

6. Geranyl-diphosphate:isopentenyl-diphosphate geranyltrans-transferase, EC 2.5.1.10
   Isopentenyldiphosphate + Geranyldiphosphate -> PPi + H+ + Farnesyldiphosphate  (cytosol)
   Genes: 1624__SBML_DOT6SBML_DOT__peg_._207 or 1624__SBML_DOT6SBML_DOT__peg_._207

7. Undecaprenyl diphosphate synthase, EC 2.5.1.31
   8 Isopentenyldiphosphate + Farnesyldiphosphate <-> 8 PPi + 8 H+ + Bactoprenyl diphosphate  (cytosol)
   Genes: 1624__SBML_DOT6SBML_DOT__peg_._234

8. (R)-Mevalonate:NAD+ oxidoreductase (CoA-acetylating), EC 1.1.1.88
   2 NAD + CoA + Mevalonic acid <-> 2 NADH + 2 H+ + HMG-CoA  (cytosol)
   Genes: 1624__SBML_DOT6SBML_DOT__peg_._1676